A KEGG organism pathway
Organism: Trichoderma reesei QM6a (Eukaryotes > Fungi > Ascomycetes > Sordariomycetes)
Projected from a reference pathway through KEGG orthologs, so not all of it need apply to this organism.

## Reactions
  (3S)-3-Hydroxyadipyl-CoA => 3-Oxoadipyl-CoA. (3S)-3-Hydroxyadipyl-CoA + NAD+ <=> 3-Oxoadipyl-CoA + NADH + H+ (R06941, EC 1.1.1.157). Catalysed by 3-hydroxybutyryl-CoA dehydrogenase: TRIREDRAFT_74453.
  Phenylacetic acid => 2-Hydroxyphenylacetate. Phenylacetic acid + [Reduced NADPH---hemoprotein reductase] + Oxygen <=> 2-Hydroxyphenylacetate + [Oxidized NADPH---hemoprotein reductase] + H2O (R05487, EC 1.14.14.54). Catalysed by phenylacetate 2-hydroxylase: TRIREDRAFT_4726.
  Phenylpyruvate <=> L-Phenylalanine. L-Phenylalanine + 2-Oxoglutarate <=> Phenylpyruvate + L-Glutamate (R00694, EC 2.6.1.1, 2.6.1.5, 2.6.1.57, 2.6.1.9). Catalysed by histidinol-phosphate aminotransferase: TRIREDRAFT_74913; aromatic amino acid aminotransferase I / 2-aminoadipate transaminase: TRIREDRAFT_105978, TRIREDRAFT_57322; aspartate aminotransferase, cytoplasmic: TRIREDRAFT_74725; aspartate aminotransferase, mitochondrial: TRIREDRAFT_5233.
  Phenylpyruvate => 2-Hydroxyphenylacetate. Phenylpyruvate + Oxygen <=> 2-Hydroxyphenylacetate + CO2 (R01372, EC 1.13.11.27). Catalysed by 4-hydroxyphenylpyruvate dioxygenase: tr42600 (TRIREDRAFT_121856).
  2-Phenylacetamide => Phenylacetic acid. 2-Phenylacetamide + H2O <=> Phenylacetic acid + Ammonia (R02540, EC 3.5.1.4). Catalysed by amidase: TRIREDRAFT_109378, TRIREDRAFT_121154, TRIREDRAFT_27697, TRIREDRAFT_5888, TRIREDRAFT_69863, TRIREDRAFT_70375, TRIREDRAFT_70859, TRIREDRAFT_78072, TRIREDRAFT_80645.
  L-Phenylalanine => 2-Phenylacetamide. L-Phenylalanine + Oxygen <=> 2-Phenylacetamide + CO2 (R00698, EC 1.11.1.21). Catalysed by catalase-peroxidase: TRIREDRAFT_123827, TRIREDRAFT_70803.
  L-Phenylalanine => Phenethylamine. L-Phenylalanine <=> Phenethylamine + CO2 (R00699, EC 4.1.1.28). Catalysed by aromatic-L-amino-acid/L-tryptophan decarboxylase: TRIREDRAFT_78552.
  Phenethylamine <=> Phenylacetaldehyde. Phenethylamine + Oxygen + H2O <=> Phenylacetaldehyde + Ammonia + Hydrogen peroxide (R02613, EC 1.4.3.21). Catalysed by primary-amine oxidase: TRIREDRAFT_121156, TRIREDRAFT_122963.

This pathway is Phenylalanine metabolism - Trichoderma reesei QM6a.
KEGG pathway tre00360
Class: Metabolism > Amino acid metabolism
